The Consensus Genome-Scale Metabolic Model of Yeast (vttresearch/Comp2GPR): Transport [c, lp]
Organism: Saccharomyces cerevisiae S288C
34 reactions.

1. ergosterol transport (r_1759)
   ergosterol [cytoplasm] ⇌ ergosterol [lipid particle]

2. H+ diffusion (r_1827)
   H+ [cytoplasm] ⇌ H+ [lipid particle]

3. coenzyme A: cytoplasm to LP (r_2125)
   coenzyme A [cytoplasm] ⇌ coenzyme A [lipid particle]
   Evidence: PMID 22672422
   Note: MetaNetX ID curated (PR #220)

4. hexadecanoate (n-C16:0) transport, cytoplasm-lipid particle (r_3571)
   palmitate [cytoplasm] ⇌ palmitate [lipid particle]

5. hexadecenoate (n-C16:1) transport, cytoplasm-lipid particle (r_3572)
   palmitoleate [cytoplasm] ⇌ palmitoleate [lipid particle]

6. octadecanoate (n-C18:0) transport, cytoplasm-lipid particle (r_3573)
   stearate [cytoplasm] ⇌ stearate [lipid particle]

7. octadecenoate (n-C18:1) transport, cytoplasm-lipid particle (r_3574)
   oleate [cytoplasm] ⇌ oleate [lipid particle]

8. lauroyl-CoA transport, cytoplasm-lipid particle (r_3575)
   lauroyl-CoA [cytoplasm] ⇌ lauroyl-CoA [lipid particle]

9. myristoyl-CoA transport, cytoplasm-lipid particle (r_3576)
   myristoyl-CoA [cytoplasm] ⇌ myristoyl-CoA [lipid particle]

10. palmitoyl-CoA transport, cytoplasm-lipid particle (r_3577)
   palmitoyl-CoA [cytoplasm] ⇌ palmitoyl-CoA [lipid particle]

11. palmitoleoyl-CoA transport, cytoplasm-lipid particle (r_3578)
   palmitoleoyl-CoA(4-) [cytoplasm] ⇌ palmitoleoyl-CoA(4-) [lipid particle]

12. stearoyl-CoA transport, cytoplasm-lipid particle (r_3579)
   stearoyl-CoA [cytoplasm] ⇌ stearoyl-CoA [lipid particle]

13. oleoyl-CoA transport, cytoplasm-lipid particle (r_3580)
   oleoyl-CoA [cytoplasm] ⇌ oleoyl-CoA [lipid particle]

14. glycerol 3-phosphate transport, cytoplasm-lipid particle (r_3581)
   glycerol 3-phosphate [cytoplasm] ⇌ glycerol 3-phosphate [lipid particle]

15. dihydroxyacetone phosphate transport, cytoplasm-lipid particle (r_3582)
   dihydroxyacetone phosphate [cytoplasm] ⇌ dihydroxyacetone phosphate [lipid particle]

16. NADPH transport, cytoplasm-lipid particle (r_3583)
   NADPH [cytoplasm] ⇌ NADPH [lipid particle]

17. NADP(+) transport, cytoplasm-lipid particle (r_3584)
   NADP(+) [cytoplasm] ⇌ NADP(+) [lipid particle]

18. ATP transport, cytoplasm-lipid particle (r_3585)
   ATP [cytoplasm] ⇌ ATP [lipid particle]

19. AMP transport, cytoplasm-lipid particle (r_3586)
   AMP [cytoplasm] ⇌ AMP [lipid particle]

20. diphosphate transport, cytoplasm-lipid particle (r_3587)
   diphosphate [cytoplasm] ⇌ diphosphate [lipid particle]

21. diglyceride (1-16:0, 2-16:1) transport, cytoplasm-lipid particle (r_3588)
   diglyceride (1-16:0, 2-16:1) [cytoplasm] ⇌ diglyceride (1-16:0, 2-16:1) [lipid particle]

22. diglyceride (1-16:1, 2-16:1) transport, cytoplasm-lipid particle (r_3589)
   diglyceride (1-16:1, 2-16:1) [cytoplasm] ⇌ diglyceride (1-16:1, 2-16:1) [lipid particle]

23. diglyceride (1-18:0, 2-16:1) transport, cytoplasm-lipid particle (r_3590)
   diglyceride (1-18:0, 2-16:1) [cytoplasm] ⇌ diglyceride (1-18:0, 2-16:1) [lipid particle]

24. diglyceride (1-18:1, 2-16:1) transport, cytoplasm-lipid particle (r_3591)
   diglyceride (1-18:1, 2-16:1) [cytoplasm] ⇌ diglyceride (1-18:1, 2-16:1) [lipid particle]

25. diglyceride (1-16:0, 2-18:1) transport, cytoplasm-lipid particle (r_3592)
   diglyceride (1-16:0, 2-18:1) [cytoplasm] ⇌ diglyceride (1-16:0, 2-18:1) [lipid particle]

26. diglyceride (1-16:1, 2-18:1) transport, cytoplasm-lipid particle (r_3593)
   diglyceride (1-16:1, 2-18:1) [cytoplasm] ⇌ diglyceride (1-16:1, 2-18:1) [lipid particle]

27. diglyceride (1-18:0, 2-18:1) transport, cytoplasm-lipid particle (r_3594)
   diglyceride (1-18:0, 2-18:1) [cytoplasm] ⇌ diglyceride (1-18:0, 2-18:1) [lipid particle]

28. diglyceride (1-18:1, 2-18:1) transport, cytoplasm-lipid particle (r_3595)
   diglyceride (1-18:1, 2-18:1) [cytoplasm] ⇌ diglyceride (1-18:1, 2-18:1) [lipid particle]

29. H2O transport, cytoplasm-lipid particle (r_3596)
   H2O [cytoplasm] ⇌ H2O [lipid particle]

30. glycerol transport, lipid particle-cytoplasm (r_3597)
   glycerol [lipid particle] ⇌ glycerol [cytoplasm]

31. docosanoyl-CoA transport, lipid particle-cytoplasm (r_3598)
   docosanoyl-CoA [lipid particle] ⇌ docosanoyl-CoA [cytoplasm]

32. tetracosanoyl-CoA transport, lipid particle-cytoplasm (r_3599)
   tetracosanoyl-CoA [lipid particle] ⇌ tetracosanoyl-CoA [cytoplasm]

33. hexacosanoyl-CoA transport, lipid particle-cytoplasm (r_3600)
   hexacosanoyl-CoA [lipid particle] ⇌ hexacosanoyl-CoA [cytoplasm]

34. farnesyl diphosphate transport (r_4604)
   farnesyl diphosphate [cytoplasm] ⇌ farnesyl diphosphate [lipid particle]
   Note: added after Gapfilling (PR #185); seed:rxn13290; unknown transporter